One subsystem of Path2Models BMID000000140858, a genome-scale metabolic model of Schizosaccharomyces pombe (strain 972 / ATCC 24843): 12 reactions and 10 genes.
The model assigns no subsystems; reactions are grouped by the KEGG pathway of their KEGG reaction, so a group may be only a fragment of its pathway. Arrows are two-way because the pipeline did not curate directions.

1. 3-sn-phosphatidate phosphohydrolase, EC 3.1.3.-, 3.1.3.4
   H2O + (2S,3R)-2-azaniumyl-3-hydroxyoctadecyl phosphate <-> sphinganine + phosphate  (intracellular)
   Genes: sgp1 [SPAC823_11]

2. acyl-CoA:sphingosine N-acyltransferase, EC 2.3.1.24
   H(+) + CoA + N-acyl-sphinganine <-> sphinganine + acyl-CoA  (intracellular)
   Genes: lag1 [SPAC1A6_09c] or lac1 [SPBC3E7_15c]

3. acyl-CoA: phytosphingosine N-acyltransferase, EC 2.3.1.24
   CoA + N-acyl-4-hydroxysphinganine <-> acyl-CoA + 4-hydroxysphinganine  (intracellular)
   Genes: lag1 [SPAC1A6_09c] or lac1 [SPBC3E7_15c]

4. Sphinganine, NADPH: oxygen oxidoreductase (4-hydroxylating), EC 1.14.-.-, 1.14.13.169
   H2O + NADP(+) + 4-hydroxysphinganine <-> H(+) + sphinganine + dioxygen + NADPH  (intracellular)
   Genes: sur2 [SPBC887_15c]

5. R06519, EC 1.14.-.-
   AH2 + dioxygen + N-acyl-sphinganine <-> N-acylsphingosine + 2 H2O + an oxidized electron acceptor  (intracellular)
   Genes: dsd1 [SPBC3B8_07c]

6. Dihydroceramide, NADPH: oxygen oxidoreductase (4-hydroxylating)
   H2O + NADP(+) + N-acyl-4-hydroxysphinganine <-> H(+) + dioxygen + NADPH + N-acyl-sphinganine  (intracellular)
   Genes: sur2 [SPBC887_15c]

7. ATP:sphinganine 1-phosphotransferase, EC 2.7.1.91
   H(+) + (2S,3R)-2-azaniumyl-3-hydroxyoctadecyl phosphate + ADP <-> ATP + sphinganine  (intracellular)
   Genes: lcb4 [SPAC4A8_07c]

8. Phytoceramide amidohydrolase, EC 3.5.1.23
   H2O + N-acyl-4-hydroxysphinganine <-> fatty acid anion + 4-hydroxysphinganine  (intracellular)
   Genes: lag1 [SPAC1A6_09c] or lac1 [SPBC3E7_15c]

9. Palmitoyl-CoA:L-serine C-palmitoyltransferase (decarboxylating), EC 2.3.1.50
   H(+) + L-serine + palmitoyl-CoA <-> CoA + CO(2) + 3-dehydro-D-sphinganine  (intracellular)
   Genes: lcb2 [SPAC21E11_08] or lcb1 [SPBC18E5_02c]

10. Digalactosylceramide galactohydrolase, EC 3.2.1.22
   H2O + lactosyl-N-acylsphingosine <-> D-galactosyl-N-acylsphingosine + D-galactopyranose  (intracellular)
   Genes: mel1 [SPAC869_07c]

11. Sulfatide sulfohydrolase, EC 3.1.6.1, 3.1.6.8
   2 H(+) + D-galactosyl-N-acylsphingosine + sulfate <-> galactosylceramide sulfate + H2O  (intracellular)
   Genes: SPOM_SPBPB10D8.02C [SPBPB10D8_02c]

12. ATP:sphingosine 1-phosphotransferase, EC 2.7.1.91
   H(+) + sphingosine 1-phosphate + ADP <-> sphingosine(1+) + ATP  (intracellular)
   Genes: lcb4 [SPAC4A8_07c]

Genes: sgp1, lag1, lac1, dsd1, sur2, lcb2, lcb1, mel1, lcb4, SPOM_SPBPB10D8.02C

Subsystem: Sphingolipid metabolism